Carbapenem biosynthesis - Escherichia coli NA114 (UPEC)
KEGG pathway ena00332
Organism: Escherichia coli NA114 (UPEC) (Prokaryotes > Bacteria > Enterobacteria > Escherichia)
Projected from a reference pathway through KEGG orthologs, so not all of it need apply to this organism.
Class: Metabolism > Biosynthesis of other secondary metabolites

Carbapenems are broad-spectrum beta-lactam antibiotics, which are often considered as the antibiotics of last resort. A naturally occurring carbapenem, thienamycin, was first discovered in Streptomyces cattleya. This diagram shows how a simple carbapenem, carbapenem-3-carboxylate, is synthesized from malonyl-CoA and pyrroline-5-carboxylate. For structurally complex carbapenems, such as thienamycin, olivanic acid, epi-thienamycin and carbapenems of the OA-6129 group, uncertainty remains about the mechanism and timing for the inversion of the C-5 carbapenam bridgehead, the desaturation of the C-2/C-3 bond and the attachment of the C-2 and C-6 side chains.

Reactions:
  L-Glutamate => L-Glutamyl 5-phosphate. ATP + L-Glutamate <=> ADP + L-Glutamyl 5-phosphate (R00239, EC 2.7.2.11). Catalysed by glutamate 5-kinase: proB (ECNA114_0262).
  L-Glutamyl 5-phosphate => L-Glutamate 5-semialdehyde. L-Glutamate 5-semialdehyde + Orthophosphate + NADP+ <=> L-Glutamyl 5-phosphate + NADPH + H+ (R03313, EC 1.2.1.41). Catalysed by glutamate-5-semialdehyde dehydrogenase: proA (ECNA114_0263).
